Pentose phosphate pathway in Fructilactobacillus florum DSM 22689 = JCM 16035
Subsystem of Lactobacillus florum DSM 22689 = JCM 16035 (Tjmoutinho/Lactobacillus), a genome-scale metabolic model of Fructilactobacillus florum DSM 22689 = JCM 16035. It holds 12 reactions and 12 genes.
The model file names no subsystems; reactions are grouped by the subsystem or pathway that their identifiers have in BiGG, VMH, KEGG or MetaCyc, so a group may be only a fragment of its pathway.

1. beta-D-Glucose:NAD+ 1-oxoreductase (rxn01108_c), EC 1.1.1.118, 1.1.1.47
   NAD + beta-D-Glucose <-> NADH + H+ + Gluconolactone  (cytosol)
   Genes: 1423745_._4_._peg_._427 or 1423745_._4_._peg_._427

2. beta-D-Glucose:NADP+ 1-oxoreductase (rxn01109_c), EC 1.1.1.119, 1.1.1.47
   NADP + beta-D-Glucose <-> NADPH + H+ + Gluconolactone  (cytosol)
   Genes: 1423745_._4_._peg_._427 or 1423745_._4_._peg_._427

3. ATP:D-ribose 5-phosphotransferase (rxn00772_c), EC 2.7.1.15
   ATP + D-Ribose <-> ADP + H+ + ribose-5-phosphate  (cytosol)
   Genes: 1423745_._4_._peg_._1377

4. ATP:D-ribose-5-phosphate diphosphotransferase (rxn00770_c), EC 2.7.6.1
   ATP + ribose-5-phosphate <-> AMP + H+ + PRPP  (cytosol)
   Genes: 1423745_._4_._peg_._238 or 1423745_._4_._peg_._851

5. ATP:2-dehydro-3-deoxy-D-gluconate 6-phosphotransferase (rxn01123_c), EC 2.7.1.178, 2.7.1.45
   ATP + 2-keto-3-deoxygluconate <-> ADP + H+ + 2-Keto-3-deoxy-6-phosphogluconate  (cytosol)
   Genes: 1423745_._4_._peg_._1336 or 1423745_._4_._peg_._456

6. Deoxyribokinase (rxn01987_c), EC 2.7.1.15
   ADP + H+ + deoxyribose-5-phosphate <-> ATP + Thyminose  (cytosol)
   Genes: 1423745_._4_._peg_._1377

7. ATP:D-Gluconate 6-phosphotransferase (rxn01275_c), EC 2.7.1.12
   ATP + GLCN <-> ADP + H+ + 6-Phospho-D-gluconate  (cytosol)
   Genes: 1423745_._4_._peg_._1155 or 1423745_._4_._peg_._1155

8. 6-Phospho-D-gluconate:NADP+ 2-oxidoreductase (decarboxylating) (rxn01115_c), EC 1.1.1.351, 1.1.1.44
   NADP + 6-Phospho-D-gluconate -> NADPH + CO2 + D-Ribulose5-phosphate  (cytosol)
   Genes: 1423745_._4_._peg_._408

9. D-Ribulose-5-phosphate 3-epimerase (rxn01116_c), EC 5.1.3.1
   D-Ribulose5-phosphate <-> D-Xylulose5-phosphate  (cytosol)
   Genes: 1423745_._4_._peg_._649

10. D-Xylulose 5-phosphate D-glyceraldehyde-3-phosphate-lyase (adding phosphate; acetyl-phosphate-forming) (rxn01187_c), EC 4.1.2.22, 4.1.2.9
   Phosphate + D-Xylulose5-phosphate -> H2O + Glyceraldehyde3-phosphate + Acetylphosphate  (cytosol)
   Genes: 1423745_._4_._peg_._292

11. beta-D-Glucose-6-phosphate:NADP+ 1-oxoreductase (rxn01975_c), EC 1.1.1.49
   NADP + beta-D-Glucose 6-phosphate <-> NADPH + H+ + 6-phospho-D-glucono-1-5-lactone  (cytosol)
   Genes: 1423745_._4_._peg_._409

12. 6-Phospho-D-glucono-1,5-lactone lactonohydrolase (rxn01476_c), EC 3.1.1.31
   H2O + 6-phospho-D-glucono-1-5-lactone -> H+ + 6-Phospho-D-gluconate  (cytosol)
   Genes: 1423745_._4_._peg_._118